Glutathione metabolism in Rhodotorula toruloides NP11
Subsystem of Rhodosporidium toruloides-GEM_v1.3.0 (SysBioChalmers/MESBcourse), a genome-scale metabolic model of Rhodotorula toruloides NP11. It holds 60 reactions and 26 genes.
The model file names no subsystems; reactions are grouped by the subsystem or pathway that their identifiers have in BiGG, VMH, KEGG or MetaCyc, so a group may be only a fragment of its pathway.

1. isocitrate dehydrogenase (NADP+), peroxisomal (r_0661), EC 1.1.1.42
   0.0626558 prot_M7WN97 [cytoplasm] + isocitrate [peroxisome] + NADP(+) [peroxisome] → 2-oxoglutarate [peroxisome] + CO2 [peroxisome] + NADPH [peroxisome]
   Genes: RHTO_04315
   Note: Included by getModelFromHomology

2. ornithine decarboxylase (r_0817), EC 4.1.1.17
   0.205184 prot_M7XLS3 + H+ + ornithine → CO2 + putrescine  (cytoplasm)
   Genes: RHTO_05034
   Note: Included by getModelFromHomology

3. spermidine synthase (r_1001), EC 2.5.1.16
   1.05581 prot_M7XGU7 + putrescine + S-adenosylmethioninamine → 5'-S-methyl-5'-thioadenosine + H+ + spermidine  (cytoplasm)
   Genes: RHTO_04540
   Note: Included by getModelFromHomology

4. spermine synthase (r_1002), EC 2.5.1.22
   0.748967 prot_M7XGU7 + S-adenosylmethioninamine + spermidine → 5'-S-methyl-5'-thioadenosine + H+ + spermine  (cytoplasm)
   Genes: RHTO_04540
   Note: Included by getModelFromHomology

5. ribonucleotide reductase (r_0974_EXP_1), EC 1.17.4.1
   0.99761 prot_M7WW56 + ADP + TRX1 → dADP + H2O + TRX1 disulphide  (cytoplasm)
   Genes: RHTO_01070
   Note: Included by getModelFromHomology

6. ribonucleotide reductase (r_0974_EXP_2), EC 1.17.4.1
   1.19731 prot_M7WNE2 + ADP + TRX1 → dADP + H2O + TRX1 disulphide  (cytoplasm)
   Genes: RHTO_04356
   Note: Included by getModelFromHomology

7. ribonucleotide reductase (r_0974_EXP_3), EC 1.17.4.1
   2.12313 prot_M7WDC1 + ADP + TRX1 → dADP + H2O + TRX1 disulphide  (cytoplasm)
   Genes: RHTO_06445
   Note: Included by getModelFromHomology

8. ribonucleotide reductase (r_0975_EXP_1), EC 1.17.4.1
   0.99761 prot_M7WW56 [cytoplasm] + ADP [nucleus] + TRX1 [nucleus] → dADP [nucleus] + H2O [nucleus] + TRX1 disulphide [nucleus]
   Genes: RHTO_01070
   Note: Included by getModelFromHomology

9. ribonucleotide reductase (r_0975_EXP_2), EC 1.17.4.1
   1.19731 prot_M7WNE2 [cytoplasm] + ADP [nucleus] + TRX1 [nucleus] → dADP [nucleus] + H2O [nucleus] + TRX1 disulphide [nucleus]
   Genes: RHTO_04356
   Note: Included by getModelFromHomology

10. ribonucleotide reductase (r_0975_EXP_3), EC 1.17.4.1
   2.12313 prot_M7WDC1 [cytoplasm] + ADP [nucleus] + TRX1 [nucleus] → dADP [nucleus] + H2O [nucleus] + TRX1 disulphide [nucleus]
   Genes: RHTO_06445
   Note: Included by getModelFromHomology

11. ribonucleotide reductase (r_0976_EXP_1), EC 1.17.4.1
   0.99761 prot_M7WW56 + CDP + TRX1 → dCDP + H2O + TRX1 disulphide  (cytoplasm)
   Genes: RHTO_01070
   Note: Included by getModelFromHomology

12. ribonucleotide reductase (r_0976_EXP_2), EC 1.17.4.1
   1.19731 prot_M7WNE2 + CDP + TRX1 → dCDP + H2O + TRX1 disulphide  (cytoplasm)
   Genes: RHTO_04356
   Note: Included by getModelFromHomology

13. ribonucleotide reductase (r_0976_EXP_3), EC 1.17.4.1
   2.12313 prot_M7WDC1 + CDP + TRX1 → dCDP + H2O + TRX1 disulphide  (cytoplasm)
   Genes: RHTO_06445
   Note: Included by getModelFromHomology

14. ribonucleotide reductase (r_0977_EXP_1), EC 1.17.4.1
   0.99761 prot_M7WW56 [cytoplasm] + CDP [nucleus] + TRX1 [nucleus] → dCDP [nucleus] + H2O [nucleus] + TRX1 disulphide [nucleus]
   Genes: RHTO_01070
   Note: Included by getModelFromHomology

15. ribonucleotide reductase (r_0977_EXP_2), EC 1.17.4.1
   1.19731 prot_M7WNE2 [cytoplasm] + CDP [nucleus] + TRX1 [nucleus] → dCDP [nucleus] + H2O [nucleus] + TRX1 disulphide [nucleus]
   Genes: RHTO_04356
   Note: Included by getModelFromHomology

16. ribonucleotide reductase (r_0977_EXP_3), EC 1.17.4.1
   2.12313 prot_M7WDC1 [cytoplasm] + CDP [nucleus] + TRX1 [nucleus] → dCDP [nucleus] + H2O [nucleus] + TRX1 disulphide [nucleus]
   Genes: RHTO_06445
   Note: Included by getModelFromHomology

17. ribonucleotide reductase (r_0978_EXP_1), EC 1.17.4.1
   0.99761 prot_M7WW56 + GDP + TRX1 → dGDP + H2O + TRX1 disulphide  (cytoplasm)
   Genes: RHTO_01070
   Note: Included by getModelFromHomology

18. ribonucleotide reductase (r_0978_EXP_2), EC 1.17.4.1
   1.19731 prot_M7WNE2 + GDP + TRX1 → dGDP + H2O + TRX1 disulphide  (cytoplasm)
   Genes: RHTO_04356
   Note: Included by getModelFromHomology

19. ribonucleotide reductase (r_0978_EXP_3), EC 1.17.4.1
   2.12313 prot_M7WDC1 + GDP + TRX1 → dGDP + H2O + TRX1 disulphide  (cytoplasm)
   Genes: RHTO_06445
   Note: Included by getModelFromHomology

20. ribonucleotide reductase (r_0979_EXP_1), EC 1.17.4.1
   0.99761 prot_M7WW56 [cytoplasm] + GDP [nucleus] + TRX1 [nucleus] → dGDP [nucleus] + H2O [nucleus] + TRX1 disulphide [nucleus]
   Genes: RHTO_01070
   Note: Included by getModelFromHomology

21. ribonucleotide reductase (r_0979_EXP_2), EC 1.17.4.1
   1.19731 prot_M7WNE2 [cytoplasm] + GDP [nucleus] + TRX1 [nucleus] → dGDP [nucleus] + H2O [nucleus] + TRX1 disulphide [nucleus]
   Genes: RHTO_04356
   Note: Included by getModelFromHomology

22. ribonucleotide reductase (r_0979_EXP_3), EC 1.17.4.1
   2.12313 prot_M7WDC1 [cytoplasm] + GDP [nucleus] + TRX1 [nucleus] → dGDP [nucleus] + H2O [nucleus] + TRX1 disulphide [nucleus]
   Genes: RHTO_06445
   Note: Included by getModelFromHomology

23. thioredoxin reductase (NADPH) (r_1039_EXP_1), EC 1.8.1.7, 1.8.1.9
   0.30317 prot_M7XD79 [cytoplasm] + 0.118719 prot_M7XG92 [cytoplasm] + H+ [mitochondrion] + NADPH [mitochondrion] + TRX1 disulphide [mitochondrion] → NADP(+) [mitochondrion] + TRX1 [mitochondrion]
   Genes: RHTO_05321 and RHTO_06693
   Note: Included by getModelFromHomology

24. isocitrate dehydrogenase (r_2131), EC 1.1.1.42
   0.0626558 prot_M7WN97 [cytoplasm] + isocitrate [mitochondrion] + NADP(+) [mitochondrion] → 2-oxoglutarate [mitochondrion] + CO2 [mitochondrion] + NADPH [mitochondrion]
   Genes: RHTO_04315
   Note: Included by getModelFromHomology

25. thioredoxin reductase (NADPH) (r_1039_EXP_2), EC 1.8.1.7, 1.8.1.9
   0.0165747 prot_M7X4W9 [cytoplasm] + 0.00439259 prot_M7XG92 [cytoplasm] + H+ [mitochondrion] + NADPH [mitochondrion] + TRX1 disulphide [mitochondrion] → NADP(+) [mitochondrion] + TRX1 [mitochondrion]
   Genes: RHTO_05321 and RHTO_03104
   Note: Included by getModelFromHomology

26. 5-oxo-L-proline amidohydrolase (ATP-hydrolysing) (r_4205_EXP_1), EC 3.5.2.9
   201.819 prot_M7XMV4 + ATP + 2 H2O + 5-oxo-L-proline → ADP + H+ + L-glutamate + phosphate  (cytoplasm)
   Genes: RHTO_02952
   Note: Included by getModelFromHomology

27. gamma-glutamylcysteine synthetase (r_0460), EC 6.3.2.2
   0.00238047 prot_M7X197 + ATP + L-cysteine + L-glutamate → ADP + H+ + L-gamma-glutamyl-L-cysteine + phosphate  (cytoplasm)
   Genes: RHTO_06095
   Note: Included by getModelFromHomology

28. glutathione synthetase (r_0485), EC 6.3.2.3
   0.294606 prot_M7XGD3 + ATP + L-gamma-glutamyl-L-cysteine + L-glycine → ADP + glutathione + H+ + phosphate  (cytoplasm)
   Genes: RHTO_07794
   Note: Included by getModelFromHomology

29. g-glutamyltransferase (r_0457), EC 2.3.2.2, 3.4.19.13
   0.0176131 prot_M7XRJ2 + glutathione + L-alanine → L-cysteinylglycine + L-gamma-glutamyl-L-alanine  (cytoplasm)
   Genes: RHTO_07703
   Note: Included by getModelFromHomology

30. L-cysteinylglycine dipeptidase (r_4214), EC 3.4.13.-
   0.512542 prot_M7WTG7 + H2O + L-cysteinylglycine → L-cysteine + L-glycine  (cytoplasm)
   Genes: RHTO_06921
   Note: Included by getModelFromHomology

31. L-cysteinylglycine dipeptidase (reversible) (r_4214_REV), EC 3.4.13.-
   2.5474 prot_M7WTG7 + L-cysteine + L-glycine → H2O + L-cysteinylglycine  (cytoplasm)
   Genes: RHTO_06921
   Note: Included by getModelFromHomology

32. glutathione gamma-glutamylaminopeptidase (reversible) (y300063_REV), EC 3.4.19.13
   1.4095 prot_M7XTZ9 + L-cysteinylglycine + L-glutamate → glutathione + H2O  (cytoplasm)
   Genes: RHTO_06762
   Note: Included by getModelFromHomology

33. glutathione peridoxase (r_0483_EXP_1), EC 1.11.1.15, 1.11.1.9
   0.00527023 prot_M7WYV4 + 2 glutathione + hydrogen peroxide → glutathione disulfide + 2 H2O  (cytoplasm)
   Genes: RHTO_00225
   Note: Included by getModelFromHomology

34. glutathione oxidoreductase (r_0481_EXP_1), EC 1.8.1.7
   0.00549907 prot_M7WGU3 + 0.0165747 prot_M7X4W9 + glutathione disulfide + H+ + NADPH → 2 glutathione + NADP(+)  (cytoplasm)
   Genes: RHTO_04201 and RHTO_03104
   Note: Included by getModelFromHomology

35. glutathione peridoxase (r_0483_EXP_2), EC 1.11.1.15, 1.11.1.9
   0.00723441 prot_M7WRR3 + 2 glutathione + hydrogen peroxide → glutathione disulfide + 2 H2O  (cytoplasm)
   Genes: RHTO_07569
   Note: Included by getModelFromHomology

36. glutathione oxidoreductase (r_0481_EXP_2), EC 1.8.1.7
   0.00880278 prot_M7WFU6 + 0.0165747 prot_M7X4W9 + glutathione disulfide + H+ + NADPH → 2 glutathione + NADP(+)  (cytoplasm)
   Genes: RHTO_05219 and RHTO_03104
   Note: Included by getModelFromHomology

37. Glutathione S-transferase 1 (EC 2.5.1.18) (GST-I) (r_4200)
   0.0060879 prot_M7WWF5 + glutathione + RX → HX + R-S-glutathione  (cytoplasm)
   Genes: RHTO_00710
   Note: Included by getModelFromHomology

38. Glutathione S-transferase 1 (EC 2.5.1.18) (GST-I) (reversible) (r_4200_REV)
   0.00144968 prot_M7WWF5 + HX + R-S-glutathione → glutathione + RX  (cytoplasm)
   Genes: RHTO_00710
   Note: Included by getModelFromHomology

39. glutathione gamma-glutamylaminopeptidase (y300063), EC 3.4.19.13
   1.4095 prot_M7XTZ9 + glutathione + H2O → L-cysteinylglycine + L-glutamate  (cytoplasm)
   Genes: RHTO_06762
   Note: Included by getModelFromHomology

40. glucose 6-phosphate dehydrogenase (r_0466), EC 1.1.1.49
   0.00464206 prot_M7WR01 + D-glucose 6-phosphate + NADP(+) → 6-O-phosphono-D-glucono-1,5-lactone + H+ + NADPH  (cytoplasm)
   Genes: RHTO_07853
   Note: Included by getModelFromHomology

41. isocitrate dehydrogenase (NADP) (r_0659), EC 1.1.1.42
   0.0626558 prot_M7WN97 + isocitrate + NADP(+) → 2-oxoglutarate + CO2 + NADPH  (cytoplasm)
   Genes: RHTO_04315
   Note: Included by getModelFromHomology

42. phosphogluconate dehydrogenase (r_0889), EC 1.1.1.44
   0.199658 prot_M7X3Z4 + 6-phospho-D-gluconate + NADP(+) → CO2 + D-ribulose 5-phosphate + NADPH  (cytoplasm)
   Genes: RHTO_02788
   Note: Included by getModelFromHomology

43. glutathione peridoxase (reversible) (r_0483_REV_EXP_1), EC 1.11.1.15, 1.11.1.9
   0.00527023 prot_M7WYV4 + glutathione disulfide + 2 H2O → 2 glutathione + hydrogen peroxide  (cytoplasm)
   Genes: RHTO_00225
   Note: Included by getModelFromHomology

44. glutathione peridoxase (reversible) (r_0483_REV_EXP_2), EC 1.11.1.15, 1.11.1.9
   0.00723441 prot_M7WRR3 + glutathione disulfide + 2 H2O → 2 glutathione + hydrogen peroxide  (cytoplasm)
   Genes: RHTO_07569
   Note: Included by getModelFromHomology

45. Cys-Gly metallodipeptidase DUG1 (EC 3.4.13.-) (Deficient in utilization of glutathione protein 1) (GSH degradosomal complex subunit DUG1) (reversible) (r_4215_REV)
   3.64647 prot_M7WTG7 + L-glycine + S-Substituted L-cysteine → H2O + R-S-Cysteinylglycine  (cytoplasm)
   Genes: RHTO_06921
   Note: Included by getModelFromHomology

46. Cys-Gly metallodipeptidase DUG1 (EC 3.4.13.-) (Deficient in utilization of glutathione protein 1) (GSH degradosomal complex subunit DUG1) (r_4215)
   0.000445045 prot_M7WTG7 + H2O + R-S-Cysteinylglycine → L-glycine + S-Substituted L-cysteine  (cytoplasm)
   Genes: RHTO_06921
   Note: Included by getModelFromHomology

47. 5-oxo-L-proline amidohydrolase (ATP-hydrolysing) (r_4205_EXP_2), EC 3.5.2.9
   148.516 prot_M7WGZ0 + ATP + 2 H2O + 5-oxo-L-proline → ADP + H+ + L-glutamate + phosphate  (cytoplasm)
   Genes: RHTO_04009
   Note: Included by getModelFromHomology

48. 5-oxo-L-proline amidohydrolase (ATP-hydrolysing) (r_4205_EXP_3), EC 3.5.2.9
   197.424 prot_M7XHU8 + ATP + 2 H2O + 5-oxo-L-proline → ADP + H+ + L-glutamate + phosphate  (cytoplasm)
   Genes: RHTO_04010
   Note: Included by getModelFromHomology

49. 5-oxo-L-proline amidohydrolase (ATP-hydrolysing) (r_4205_EXP_4), EC 3.5.2.9
   153.267 prot_M7WMS7 + ATP + 2 H2O + 5-oxo-L-proline → ADP + H+ + L-glutamate + phosphate  (cytoplasm)
   Genes: RHTO_05313
   Note: Included by getModelFromHomology

50. 5-oxo-L-proline amidohydrolase (ATP-hydrolysing) (y300058_EXP_1), EC 3.5.2.9
   5-oxoproline + 201.819 prot_M7XMV4 + ATP + 2 H2O → ADP + L-glutamate + phosphate  (cytoplasm)
   Genes: RHTO_02952
   Note: Included by getModelFromHomology

51. 5-oxo-L-proline amidohydrolase (ATP-hydrolysing) (y300058_EXP_2), EC 3.5.2.9
   5-oxoproline + 148.516 prot_M7WGZ0 + ATP + 2 H2O → ADP + L-glutamate + phosphate  (cytoplasm)
   Genes: RHTO_04009
   Note: Included by getModelFromHomology

52. 5-oxo-L-proline amidohydrolase (ATP-hydrolysing) (y300058_EXP_3), EC 3.5.2.9
   5-oxoproline + 197.424 prot_M7XHU8 + ATP + 2 H2O → ADP + L-glutamate + phosphate  (cytoplasm)
   Genes: RHTO_04010
   Note: Included by getModelFromHomology

53. 5-oxo-L-proline amidohydrolase (ATP-hydrolysing) (y300058_EXP_4), EC 3.5.2.9
   5-oxoproline + 153.267 prot_M7WMS7 + ATP + 2 H2O → ADP + L-glutamate + phosphate  (cytoplasm)
   Genes: RHTO_05313
   Note: Included by getModelFromHomology

54. glutathione oxidoreductase (r_0482), EC 1.8.1.7
   0.00549907 prot_M7WGU3 [cytoplasm] + 0.0165747 prot_M7X4W9 [cytoplasm] + glutathione disulfide [mitochondrion] + H+ [mitochondrion] + NADPH [mitochondrion] → 2 glutathione [mitochondrion] + NADP(+) [mitochondrion]
   Genes: RHTO_04201 and RHTO_03104
   Note: Included by getModelFromHomology

55. glutathione peroxidase, mitochondria (r_0484)
   0.214758 prot_M7WGU3 [cytoplasm] + 2 glutathione [mitochondrion] + hydrogen peroxide [mitochondrion] → glutathione disulfide [mitochondrion] + 2 H2O [mitochondrion]
   Genes: RHTO_04201
   Note: Included by getModelFromHomology

56. glutathione peroxidase, mitochondria (reversible) (r_0484_REV)
   0.0624198 prot_M7WGU3 [cytoplasm] + glutathione disulfide [mitochondrion] + 2 H2O [mitochondrion] → 2 glutathione [mitochondrion] + hydrogen peroxide [mitochondrion]
   Genes: RHTO_04201
   Note: Included by getModelFromHomology

57. Glutathione S-transferase 1 (EC 2.5.1.18) (GST-I) (r_4199)
   0.00320854 prot_M7WZE5 [cytoplasm] + RX [endoplasmic reticulum] + glutathione [endoplasmic reticulum] → HX [endoplasmic reticulum] + R-S-glutathione [endoplasmic reticulum]
   Genes: RHTO_00450
   Note: Included by getModelFromHomology

58. Glutathione S-transferase 1 (EC 2.5.1.18) (GST-I) (reversible) (r_4199_REV)
   0.000764034 prot_M7WZE5 [cytoplasm] + HX [endoplasmic reticulum] + R-S-glutathione [endoplasmic reticulum] → RX [endoplasmic reticulum] + glutathione [endoplasmic reticulum]
   Genes: RHTO_00450
   Note: Included by getModelFromHomology

59. Glutathione S-transferase omega-like 2 (EC 2.5.1.18) (Extracellular mutant protein 4) (Glutathione-dependent dehydroascorbate reductase) (EC 1.8.5.1) (r_4207)
   0.0060879 prot_M7WWF5 [cytoplasm] + RX [peroxisome] + glutathione [peroxisome] → HX [peroxisome] + R-S-glutathione [peroxisome]
   Genes: RHTO_00710
   Note: Included by getModelFromHomology

60. Glutathione S-transferase omega-like 2 (EC 2.5.1.18) (Extracellular mutant protein 4) (Glutathione-dependent dehydroascorbate reductase) (EC 1.8.5.1) (reversible) (r_4207_REV)
   0.00144968 prot_M7WWF5 [cytoplasm] + HX [peroxisome] + R-S-glutathione [peroxisome] → RX [peroxisome] + glutathione [peroxisome]
   Genes: RHTO_00710
   Note: Included by getModelFromHomology